Model Exported from COBRA Toolbox (emilpaulitz/PCM): MetaCyc:L-tryptophan biosynthesis
Organism: an organism or community that the file does not name
6 reactions and 12 genes.

1. Chorismate pyruvate-lyase (amino-accepting) (R00986), EC 4.1.3.27
   Glutamine + Chorismate => Pyruvate + Glutamate + H+, proton + Anthranilate  (chloroplast)
   Genes: (At1g24807 and At2g29690 and At3g55870 and lcl_NC_052234.1_prot_XP_038687563.1_670) or (lcl_NC_052234.1_prot_XP_038687563.1_670 and At2g29690 and At3g55870 and lcl_NC_052234.1_prot_XP_038687563.1_670) or (At1g25220 and At2g29690 and At3g55870 and lcl_NC_052234.1_prot_XP_038687563.1_670) or (At1g24807 and At2g29690 and At5g05730 and lcl_NC_052234.1_prot_XP_038687563.1_670) or (lcl_NC_052234.1_prot_XP_038687563.1_670 and At2g29690 and At5g05730 and lcl_NC_052234.1_prot_XP_038687563.1_670) or (At1g25220 and At2g29690 and At5g05730 and lcl_NC_052234.1_prot_XP_038687563.1_670)
   Note: GPR curated from Uniprot stating that this enzyme is aheterotetramer, and a phylogenetic tree from an MSA of allgenes from KEGG associated to this reaction to find out whichof the genes not manually curated in Uniprot is an isoform ofwhich manually curated subunit.

2. (1S,2R)-1-C-(indol-3-yl)glycerol 3-phosphate D-glyceraldehyde-3-phosphate-lyase (R02340), EC 4.2.1.20, 4.1.2.8
   Indoleglycerol phosphate <=> 2 H+, proton + Glyceraldehyde 3-phosphate + Indole  (chloroplast)
   Genes: (At3g54640 and lcl_NC_052252.1_prot_XP_038690337.1_982) or (At3g54640 and lcl_NC_052252.1_prot_XP_038690337.1_982)

3. N-(5-Phospho-beta-D-ribosyl)anthranilate ketol-isomerase (R03509), EC 5.3.1.24
   3 H+, proton + N-(5-Phospho-D-ribosyl)anthranilate => 1-(2-Carboxyphenylamino)-1-deoxy-D-ribulose 5-phosphate  (chloroplast)

4. 1-(2-Carboxyphenylamino)-1-deoxy-D-ribulose-5-phosphate carboxy-lyase(cyclizing) (R03508), EC 4.1.1.48
   1-(2-Carboxyphenylamino)-1-deoxy-D-ribulose 5-phosphate => H2O, water + CO2, carbon dioxide + Indoleglycerol phosphate  (chloroplast)
   Genes: LOC119991625 or LOC120000159 or LOC120007648

5. L-serine hydro-lyase (adding indole; L-tryptophan-forming) (R00674), EC 4.2.1.20
   Serine + Indole => H2O, water + L-Tryptophan  (chloroplast)
   Genes: (At3g54640 and lcl_NC_052252.1_prot_XP_038690337.1_982) or (At3g54640 and lcl_NC_052252.1_prot_XP_038690337.1_982)

6. N-(5-Phospho-D-ribosyl)anthranilate:pyrophosphate phosphoribosyl-transferase (R01073), EC 2.4.2.18
   Diphosphate, Pyrophosphate + N-(5-Phospho-D-ribosyl)anthranilate <=> Anthranilate + 5-Phosphoribosyl 1-pyrophosphate  (chloroplast)
   Genes: LOC119984128

Genes: At3g54640, lcl_NC_052252.1_prot_XP_038690337.1_982, At1g24807, At2g29690, At3g55870, lcl_NC_052234.1_prot_XP_038687563.1_670, At1g25220, At5g05730, LOC119984128, LOC119991625, LOC120000159, LOC120007648